glucosinolate biosynthesis from tyrosine in an organism or community that the file does not name
Subsystem of Mada85 (Talon-Jost/SynCom), a genome-scale metabolic model of an organism or community that the file does not name. It holds 7 reactions and 4 genes.

1. L-Cysteine hydrogen-sulfide-lyase (deaminating; pyruvate-forming) (rxn00566_c0), EC 4.4.1.1, 4.2.1.15
   H2O + L-Cysteine → H+ + Pyruvate + NH3 + H2S  (cytosol)
   Genes: gnl_DSMZ_unitig_0_quiver_consensus_1164917_1166221 or gnl_DSMZ_unitig_0_quiver_consensus_1931995_1930985 or gnl_DSMZ_unitig_0_quiver_consensus_2573318_2572194 or gnl_DSMZ_unitig_0_quiver_consensus_966678_965632

2. L-Cystine L-Cysteine-lyase (deaminating) (rxn01735_c0), EC 4.4.1.1, 4.2.1.15
   H2O + L-Cystine ⇌ Pyruvate + NH3 + Thiocysteine  (cytosol)
   Genes: gnl_DSMZ_unitig_0_quiver_consensus_1164917_1166221 or gnl_DSMZ_unitig_0_quiver_consensus_1931995_1930985 or gnl_DSMZ_unitig_0_quiver_consensus_2573318_2572194 or gnl_DSMZ_unitig_0_quiver_consensus_966678_965632

3. Cystathionine L-homocysteine-lyase (deaminating) (rxn00950_c0), EC 4.4.1.13, 4.4.1.6, 4.4.1.8
   H2O + Cystathionine → Pyruvate + NH3 + Homocysteine  (cytosol)
   Genes: gnl_DSMZ_unitig_0_quiver_consensus_1164917_1166221 or gnl_DSMZ_unitig_0_quiver_consensus_1931995_1930985 or gnl_DSMZ_unitig_0_quiver_consensus_2573318_2572194 or gnl_DSMZ_unitig_0_quiver_consensus_966678_965632

4. Selenocystathionine L-homocysteine-lyase (deaminating) (rxn03379_c0), EC 4.4.1.13, 4.4.1.6, 4.4.1.8
   H2O + Selenocystathionine → Pyruvate + NH3 + Selenohomocysteine  (cytosol)
   Genes: gnl_DSMZ_unitig_0_quiver_consensus_1164917_1166221 or gnl_DSMZ_unitig_0_quiver_consensus_1931995_1930985 or gnl_DSMZ_unitig_0_quiver_consensus_2573318_2572194 or gnl_DSMZ_unitig_0_quiver_consensus_966678_965632

5. S-Alkyl-L-cysteine alkylthiol-lyase (deaminating) (rxn06282_c0), EC 4.4.1.13, 4.4.1.6, 4.4.1.8
   H2O + H+ + S-Alkyl-L-cysteine → Pyruvate + NH3 + Alkyl thiol  (cytosol)
   Genes: gnl_DSMZ_unitig_0_quiver_consensus_1164917_1166221 or gnl_DSMZ_unitig_0_quiver_consensus_1931995_1930985 or gnl_DSMZ_unitig_0_quiver_consensus_2573318_2572194 or gnl_DSMZ_unitig_0_quiver_consensus_966678_965632

6. RS-CH2-CH(NH3+)COO- thiol-lyase (deaminating) (rxn06404_c0), EC 4.4.1.13, 4.4.1.6, 4.4.1.8
   H2O + H+ + S-Aryl-L-cysteine → Pyruvate + NH3 + RSH  (cytosol)
   Genes: gnl_DSMZ_unitig_0_quiver_consensus_1164917_1166221 or gnl_DSMZ_unitig_0_quiver_consensus_1931995_1930985 or gnl_DSMZ_unitig_0_quiver_consensus_2573318_2572194 or gnl_DSMZ_unitig_0_quiver_consensus_966678_965632

7. L-cystathionine L-homocysteine-lyase (deaminating; pyruvate-forming) (rxn15166_c0), EC 4.4.1.13, 4.4.1.6, 4.4.1.8
   H2O + (2R)-2-azaniumyl-4-{[(2R)-2-azaniumyl-2-carboxylatoethyl]sulfanyl}butanoate → Pyruvate + NH3 + Homocysteine  (cytosol)
   Genes: gnl_DSMZ_unitig_0_quiver_consensus_1164917_1166221 or gnl_DSMZ_unitig_0_quiver_consensus_1931995_1930985 or gnl_DSMZ_unitig_0_quiver_consensus_2573318_2572194 or gnl_DSMZ_unitig_0_quiver_consensus_966678_965632